Phosphatidylethanolamine Biosynthesis PE(22:2(13Z,16Z)/20:0) (SMP0015705, PW016577)

Organism: Homo sapiens
Category: Metabolic

Description:
Phosphatidylethanolamines (PE) are a class of phospholipids that incorporate a phosphoric acid headgroup into a diacylglycerol backbone. They are the second most abundant phospholipid in eukaryotic cell membranes, and contrary to phosphatidylcholine, it is concentrated with phosphatidylserine in the cell membrane's inner leaflet. In Homo sapiens, there exist two phosphatidylethanolamine biosynthesis pathways. In the visualization, all enzymes that are dark green in colour are membrane-localized. The first pathway synthesizes phosphatidylethanolamine from ethanolamine via the Kennedy pathway. First, the cytosol-localized enzyme choline/ethanolamine kinase catalyzes the conversion of choline into phosphocholine. Second, choline-phosphate cytidylyltransferase, localized to the endoplasmic reticulum membrane, catalyzes the conversion of phosphocholine to CDP-choline. Last, choline/ethanolaminephosphotransferase catalyzes phosphatidylcholine biosynthesis from CDP-choline. It requires either magnesium or manganese ions as cofactors. Phosphatidylethanolamine is also synthesized from phosphatidylserine at the mitochondrial inner membrane by phosphatidylserine decarboxylase. Phosphatidylserine, itself, is synthesized using a base-exchange reaction with phosphatidylcholine. This reaction is catalyzed by phosphatidylserine synthase which is located in the endoplasmic reticulum membrane.

Proteins:
Phosphatidylserine synthase 1 (PTDSS1, P48651); Phosphatidylserine decarboxylase proenzyme (PISD, Q9UG56); Ethanolamine-phosphate cytidylyltransferase (PCYT2, Q99447); Choline/ethanolaminephosphotransferase 1 (CEPT1, Q9Y6K0); Choline kinase alpha (CHKA, P35790)

Metabolites:
Adenosine diphosphate; Adenosine triphosphate; CDP-Ethanolamine; Carbon dioxide; Choline; Cytidine monophosphate; Cytidine triphosphate; DG(22:2(13Z,16Z)/20:0/0:0); Ethanolamine; Hydrogen Ion; L-Serine; O-Phosphoethanolamine; PC(22:2(13Z,16Z)/20:0); PE(22:2(13Z,16Z)/20:0); PS(22:2(13Z,16Z)/20:0); Pyrophosphate

Reactions and transport:
1. Ethanolamine + Adenosine triphosphate => Adenosine diphosphate + Hydrogen Ion + O-Phosphoethanolamine; enzyme: Choline kinase alpha (CHKA); EC 2.7.1.82
2. Cytidine triphosphate + O-Phosphoethanolamine => CDP-Ethanolamine + Pyrophosphate; enzyme: Ethanolamine-phosphate cytidylyltransferase (PCYT2); EC 2.7.7.14
3. CDP-Ethanolamine + DG(22:2(13Z,16Z)/20:0/0:0) => Cytidine monophosphate + PE(22:2(13Z,16Z)/20:0); enzyme: Choline/ethanolaminephosphotransferase 1 (CEPT1)
4. PC(22:2(13Z,16Z)/20:0) + L-Serine => PS(22:2(13Z,16Z)/20:0) + Choline; enzyme: Phosphatidylserine synthase 1 (PTDSS1); EC 2.7.8.-
5. PS(22:2(13Z,16Z)/20:0) => PE(22:2(13Z,16Z)/20:0) + Carbon dioxide; enzyme: Phosphatidylserine decarboxylase proenzyme (PISD)

Linked pathways:
Phosphatidylcholine Biosynthesis via PC(22:2(13Z,16Z)/20:0)

References:
PMID 22791820, PMID 10893425, PMID 19915674, PMID 1618328, PMID 16554811, PMID 15489334, PMID 9083101, PMID 14702039